Metabolic pathways - Microcystis panniformis (part 2 of 6)
KEGG pathway mpk01100
Organism: Microcystis panniformis (Prokaryotes > Bacteria > Cyanobacteriota > Microcystis)
Projected from a reference pathway through KEGG orthologs, so not all of it need apply to this organism.

UDP-MurNAc biosynthesis, Fru-6P => UDP-MurNAc (module M00995, complete in this genome)
2. D-Glucosamine 6-phosphate <=> alpha-D-Glucosamine 1-phosphate. alpha-D-Glucosamine 1-phosphate <=> D-Glucosamine 6-phosphate (R02060, EC 5.4.2.10). Catalysed by phosphoglucosamine mutase: VL20_3579.
3. alpha-D-Glucosamine 1-phosphate <=> N-Acetyl-alpha-D-glucosamine 1-phosphate. Acetyl-CoA + alpha-D-Glucosamine 1-phosphate <=> CoA + N-Acetyl-alpha-D-glucosamine 1-phosphate (R05332, EC 2.3.1.157). Catalysed by bifunctional UDP-N-acetylglucosamine pyrophosphorylase / glucosamine-1-phosphate N-acetyltransferase: VL20_736.
4. N-Acetyl-alpha-D-glucosamine 1-phosphate <=> UDP-N-acetyl-alpha-D-glucosamine. UTP + N-Acetyl-alpha-D-glucosamine 1-phosphate <=> Diphosphate + UDP-N-acetyl-alpha-D-glucosamine (R00416, EC 2.7.7.23). Catalysed by bifunctional UDP-N-acetylglucosamine pyrophosphorylase / glucosamine-1-phosphate N-acetyltransferase: VL20_736.
5. UDP-N-acetyl-alpha-D-glucosamine <=> UDP-N-acetyl-3-(1-carboxyvinyl)-D-glucosamine. Phosphoenolpyruvate + UDP-N-acetyl-alpha-D-glucosamine <=> UDP-N-acetyl-3-(1-carboxyvinyl)-D-glucosamine + Orthophosphate (R00660, EC 2.5.1.7). Catalysed by UDP-N-acetylglucosamine 1-carboxyvinyltransferase: VL20_2121.
6. UDP-N-acetyl-3-(1-carboxyvinyl)-D-glucosamine <=> UDP-N-acetylmuramate. UDP-N-acetylmuramate + NAD+ <=> UDP-N-acetyl-3-(1-carboxyvinyl)-D-glucosamine + NADH + H+ (R03191, EC 1.3.1.98). Catalysed by UDP-N-acetylmuramate dehydrogenase: VL20_4413. Alternatively: UDP-N-acetylmuramate + NADP+ <=> UDP-N-acetyl-3-(1-carboxyvinyl)-D-glucosamine + NADPH + H+ (R03192, EC 1.3.1.98). Catalysed by UDP-N-acetylmuramate dehydrogenase: VL20_4413.

Threonine biosynthesis, aspartate => homoserine => threonine (module M00018, complete in this genome)
1. L-Aspartate <=> 4-Phospho-L-aspartate. Reaction R00480 (VL20_2793), as in step 1 of module M00527.
2. 4-Phospho-L-aspartate <=> L-Aspartate 4-semialdehyde. Reaction R02291 (VL20_2097), as in step 2 of module M00527.
3. L-Aspartate 4-semialdehyde <=> L-Homoserine. L-Homoserine + NAD+ <=> L-Aspartate 4-semialdehyde + NADH + H+ (R01773, EC 1.1.1.3). Catalysed by homoserine dehydrogenase: VL20_835. Alternatively: L-Homoserine + NADP+ <=> L-Aspartate 4-semialdehyde + NADPH + H+ (R01775, EC 1.1.1.3). Catalysed by homoserine dehydrogenase: VL20_835.
4. L-Homoserine <=> O-Phospho-L-homoserine. ATP + L-Homoserine <=> ADP + O-Phospho-L-homoserine (R01771, EC 2.7.1.39). Catalysed by homoserine kinase: VL20_1356.
5. O-Phospho-L-homoserine <=> L-Threonine. O-Phospho-L-homoserine + H2O <=> L-Threonine + Orthophosphate (R01466, EC 4.2.3.1). Catalysed by threonine synthase: VL20_3064, VL20_698.

Guanine ribonucleotide biosynthesis, IMP => GDP,GTP (module M00050, complete in this genome)
1. IMP <=> Xanthosine 5'-phosphate. IMP + NAD+ + H2O <=> Xanthosine 5'-phosphate + NADH + H+ (R01130, EC 1.1.1.205). Catalysed by IMP dehydrogenase: VL20_455.
2. Xanthosine 5'-phosphate <=> GMP. ATP + Xanthosine 5'-phosphate + Ammonia <=> AMP + Diphosphate + GMP (R01230, EC 6.3.5.2). Catalysed by GMP synthase (glutamine-hydrolysing): VL20_3049. Alternatively: ATP + Xanthosine 5'-phosphate + L-Glutamine + H2O <=> AMP + Diphosphate + GMP + L-Glutamate (R01231, EC 6.3.5.2). Catalysed by GMP synthase (glutamine-hydrolysing): VL20_3049.
3. GMP <=> GDP. ATP + GMP <=> ADP + GDP (R00332, EC 2.7.4.8). Catalysed by guanylate kinase: VL20_3314.
4. GDP <=> GTP. ATP + GDP <=> ADP + GTP (R00330, EC 2.7.4.6). Catalysed by nucleoside-diphosphate kinase: VL20_245.

Pyrimidine ribonucleotide biosynthesis, UMP => UDP/UTP,CDP/CTP (module M00052, complete in this genome)
1. UMP <=> UDP. ATP + UMP <=> ADP + UDP (R00158, EC 2.7.4.22). Catalysed by uridylate kinase: VL20_5341.
2. UDP <=> UTP. ATP + UDP <=> ADP + UTP (R00156, EC 2.7.4.6). Catalysed by nucleoside-diphosphate kinase: VL20_245.
3. UTP <=> CTP. ATP + UTP + Ammonia <=> ADP + Orthophosphate + CTP (R00571, EC 6.3.4.2). Catalysed by CTP synthase: VL20_4156. Alternatively: ATP + UTP + L-Glutamine + H2O <=> ADP + Orthophosphate + CTP + L-Glutamate (R00573, EC 6.3.4.2). Catalysed by CTP synthase: VL20_4156.
4. CTP <=> CDP. ATP + CDP <=> ADP + CTP (R00570, EC 2.7.4.6). Catalysed by nucleoside-diphosphate kinase: VL20_245.

NAD biosynthesis, aspartate => quinolinate => NAD (module M00115, complete in this genome)
1. L-Aspartate <=> Iminoaspartate. L-Aspartate + Oxygen <=> Iminoaspartate + Hydrogen peroxide (R00481, EC 1.4.3.16). Catalysed by L-aspartate oxidase: VL20_4849.
2. Iminoaspartate <=> Quinolinate. Quinolinate + 2 H2O + Orthophosphate <=> Iminoaspartate + Glycerone phosphate (R04292, EC 2.5.1.72). Catalysed by quinolinate synthase: VL20_754.
3. Quinolinate <=> Nicotinate D-ribonucleotide. Nicotinate D-ribonucleotide + Diphosphate + CO2 <=> Quinolinate + 5-Phospho-alpha-D-ribose 1-diphosphate (R03348, EC 2.4.2.19). Catalysed by nicotinate-nucleotide pyrophosphorylase (carboxylating): VL20_4730.
4. Nicotinate D-ribonucleotide <=> Deamino-NAD+. ATP + Nicotinate D-ribonucleotide <=> Diphosphate + Deamino-NAD+ (R03005, EC 2.7.7.18). Catalysed by nicotinate-nucleotide adenylyltransferase: VL20_5704.
5. Deamino-NAD+ <=> NAD+. ATP + Deamino-NAD+ + L-Glutamine + H2O <=> AMP + Diphosphate + NAD+ + L-Glutamate (R00257, EC 6.3.5.1). Catalysed by NAD+ synthase (glutamine-hydrolysing): VL20_5702.

Coenzyme A biosynthesis, pantothenate => CoA (module M00120, complete in this genome)
1. Pantothenate <=> D-4'-Phosphopantothenate. ATP + Pantothenate <=> ADP + D-4'-Phosphopantothenate (R03018, EC 2.7.1.33). Catalysed by type III pantothenate kinase: VL20_5998.
2. D-4'-Phosphopantothenate <=> (R)-4'-Phosphopantothenoyl-L-cysteine. CTP + D-4'-Phosphopantothenate + L-Cysteine <=> CMP + Diphosphate + (R)-4'-Phosphopantothenoyl-L-cysteine (R04231, EC 6.3.2.5). Catalysed by phosphopantothenoylcysteine decarboxylase / phosphopantothenate---cysteine ligase: VL20_6074.
3. (R)-4'-Phosphopantothenoyl-L-cysteine <=> Pantetheine 4'-phosphate. (R)-4'-Phosphopantothenoyl-L-cysteine <=> Pantetheine 4'-phosphate + CO2 (R03269, EC 4.1.1.36). Catalysed by phosphopantothenoylcysteine decarboxylase / phosphopantothenate---cysteine ligase: VL20_6074.
4. Pantetheine 4'-phosphate <=> Dephospho-CoA. ATP + Pantetheine 4'-phosphate <=> Diphosphate + Dephospho-CoA (R03035, EC 2.7.7.3). Catalysed by pantetheine-phosphate adenylyltransferase: VL20_1125.
5. Dephospho-CoA <=> CoA. ATP + Dephospho-CoA <=> ADP + CoA (R00130, EC 2.7.1.24). Catalysed by dephospho-CoA kinase: VL20_4200.

Molybdenum cofactor biosynthesis, GTP => molybdenum cofactor (module M00880, complete in this genome)
1. GTP <=> (8S)-3',8-Cyclo-7,8-dihydroguanosine 5'-triphosphate. GTP + S-Adenosyl-L-methionine + Reduced acceptor <=> (8S)-3',8-Cyclo-7,8-dihydroguanosine 5'-triphosphate + 5'-Deoxyadenosine + L-Methionine + Acceptor (R09394, EC 4.1.99.22). Catalysed by GTP 3',8-cyclase: VL20_1316.
2. (8S)-3',8-Cyclo-7,8-dihydroguanosine 5'-triphosphate <=> Precursor Z. (8S)-3',8-Cyclo-7,8-dihydroguanosine 5'-triphosphate + H2O <=> Precursor Z + Diphosphate (R11372, EC 4.6.1.17). Catalysed by cyclic pyranopterin monophosphate synthase: VL20_2257.
3. Precursor Z <=> Molybdopterin. Precursor Z + 2 Thiocarboxy-[sulfur-carrier protein] <=> Molybdopterin + 2 Sulfur-carrier protein (R09395, EC 2.8.1.12). Catalysed by molybdopterin synthase catalytic subunit: VL20_232.
4. Molybdopterin <=> Adenylated molybdopterin. ATP + Molybdopterin <=> Diphosphate + Adenylated molybdopterin (R09726, EC 2.7.7.75). Catalysed by molybdopterin adenylyltransferase: VL20_3651.
5. Adenylated molybdopterin <=> Molybdoenzyme molybdenum cofactor. Adenylated molybdopterin + Molybdate <=> Molybdoenzyme molybdenum cofactor + AMP + H2O (R09735, EC 2.10.1.1). Catalysed by molybdopterin molybdotransferase: VL20_2462.

Biotin biosynthesis, BioU pathway, pimeloyl-ACP/CoA => biotin (module M00950, complete in this genome)
1. Pimeloyl-[acyl-carrier protein] <=> 8-Amino-7-oxononanoate. Pimeloyl-[acyl-carrier protein] + L-Alanine <=> 8-Amino-7-oxononanoate + Acyl-carrier protein + CO2 (R10124, EC 2.3.1.47). Catalysed by 8-amino-7-oxononanoate synthase: VL20_2899.
2. New starting compound: Pimeloyl-CoA <=> 8-Amino-7-oxononanoate. Pimeloyl-CoA + L-Alanine <=> 8-Amino-7-oxononanoate + CoA + CO2 (R03210, EC 2.3.1.47). Catalysed by 8-amino-7-oxononanoate synthase: VL20_2899.
3. 8-Amino-7-oxononanoate <=> 8-Amino-7-(carboxyamino)nonanoate. 8-Amino-7-oxononanoate + Protein lysine + CO2 <=> 8-Amino-7-(carboxyamino)nonanoate + [Protein]-(S)-2-amino-6-oxohexanoate (R12935, EC 2.6.1.121). Catalysed by 8-amino-7-oxononanoate carboxylating dehydrogenase: VL20_1628.
4. 8-Amino-7-(carboxyamino)nonanoate <=> Dethiobiotin. 8-Amino-7-(carboxyamino)nonanoate + ATP <=> Dethiobiotin + ADP + Orthophosphate (R12934, EC 6.3.3.3). Catalysed by dethiobiotin synthetase: VL20_5863, VL20_5864.
5. Dethiobiotin <=> Biotin. Dethiobiotin + Sulfur donor + 2 S-Adenosyl-L-methionine + 2 e- + 2 H+ <=> Biotin + 2 L-Methionine + 2 5'-Deoxyadenosine (R01078, EC 2.8.1.6). Catalysed by biotin synthase: VL20_6114.

Adenine ribonucleotide biosynthesis, IMP => ADP,ATP (module M00049, complete in this genome)
1. IMP <=> N6-(1,2-Dicarboxyethyl)-AMP. GTP + IMP + L-Aspartate <=> GDP + Orthophosphate + N6-(1,2-Dicarboxyethyl)-AMP (R01135, EC 6.3.4.4). Catalysed by adenylosuccinate synthase: VL20_4507.
2. N6-(1,2-Dicarboxyethyl)-AMP <=> AMP. N6-(1,2-Dicarboxyethyl)-AMP <=> Fumarate + AMP (R01083, EC 4.3.2.2). Catalysed by adenylosuccinate lyase: VL20_5312.
3. AMP <=> ADP. ATP + AMP <=> 2 ADP (R00127, EC 2.7.4.3). Catalysed by adenylate kinase: VL20_981.
4. ADP <=> ATP. ATP + NDP <=> ADP + Nucleoside triphosphate (R00331, EC 2.7.4.6). Catalysed by nucleoside-diphosphate kinase: VL20_245.

Polyamine biosynthesis, arginine => agmatine => putrescine => spermidine (module M00133, complete in this genome)
1. L-Arginine <=> Agmatine. L-Arginine <=> Agmatine + CO2 (R00566, EC 4.1.1.19). Catalysed by arginine decarboxylase: VL20_5912.
2. Agmatine <=> Putrescine. Agmatine + H2O <=> Putrescine + Urea (R01157, EC 3.5.3.11). Catalysed by agmatinase: VL20_5427.
3. New starting compound: S-Adenosyl-L-methionine <=> S-Adenosylmethioninamine. S-Adenosyl-L-methionine + H+ <=> S-Adenosylmethioninamine + CO2 (R00178, EC 4.1.1.50). Catalysed by S-adenosylmethionine decarboxylase: VL20_3777.
4. S-Adenosylmethioninamine + Putrescine <=> Spermidine. S-Adenosylmethioninamine + Putrescine <=> 5'-Methylthioadenosine + Spermidine (R01920, EC 2.5.1.16). Catalysed by spermidine synthase: VL20_217.

Assimilatory sulfate reduction, sulfate => H2S (module M00176, complete in this genome)
1. Sulfate <=> Adenylyl sulfate. ATP + Sulfate <=> Diphosphate + Adenylyl sulfate (R00529, EC 2.7.7.4). Catalysed by sulfate adenylyltransferase: VL20_3081.
2. Adenylyl sulfate <=> 3'-Phosphoadenylyl sulfate. ATP + Adenylyl sulfate <=> ADP + 3'-Phosphoadenylyl sulfate (R00509, EC 2.7.1.25). Catalysed by adenylylsulfate kinase: VL20_4203.
3. 3'-Phosphoadenylyl sulfate <=> Sulfite. Thioredoxin + 3'-Phosphoadenylyl sulfate <=> Thioredoxin disulfide + Sulfite + Adenosine 3',5'-bisphosphate (R02021, EC 1.8.4.8). Catalysed by phosphoadenosine phosphosulfate reductase: VL20_1943.
4. Sulfite <=> Hydrogen sulfide. Hydrogen sulfide + 6 Oxidized ferredoxin + 3 H2O <=> Sulfite + 6 Reduced ferredoxin + 6 H+ (R00859, EC 1.8.7.1). Catalysed by sulfite reductase (ferredoxin): VL20_3072.

Glycine cleavage system (module M00621, complete in this genome)
1. Glycine + Lipoylprotein <=> [Protein]-S8-aminomethyldihydrolipoyllysine + CO2 (R03425, EC 1.4.4.2). Catalysed by glycine cleavage system P protein (glycine dehydrogenase): VL20_5605.
2. [Protein]-S8-aminomethyldihydrolipoyllysine + Tetrahydrofolate <=> Dihydrolipoylprotein + 5,10-Methylenetetrahydrofolate + Ammonia (R04125, EC 2.1.2.10). Catalysed by glycine cleavage system T protein (aminomethyltransferase): VL20_658.
3. Dihydrolipoylprotein <=> Lipoylprotein. Dihydrolipoylprotein + NAD+ <=> Lipoylprotein + NADH + H+ (R03815, EC 1.8.1.4). Catalysed by dihydrolipoyl dehydrogenase: VL20_5845.
4. From the substrate of step 2: Glycine + Tetrahydrofolate <=> Ammonia + 5,10-Methylenetetrahydrofolate. Glycine + Tetrahydrofolate + NAD+ <=> 5,10-Methylenetetrahydrofolate + Ammonia + CO2 + NADH + H+ (R01221, EC 1.4.1.27). Catalysed by glycine cleavage system P protein (glycine dehydrogenase): VL20_5605; dihydrolipoyl dehydrogenase: VL20_5845; glycine cleavage system T protein (aminomethyltransferase): VL20_658; glycine cleavage system H protein: VL20_786.

Leucine biosynthesis, 2-oxoisovalerate => 2-oxoisocaproate (module M00432, complete in this genome)
1. 3-Methyl-2-oxobutanoic acid + Acetyl-CoA <=> alpha-Isopropylmalate. alpha-Isopropylmalate + CoA <=> Acetyl-CoA + 3-Methyl-2-oxobutanoic acid + H2O (R01213, EC 2.3.3.13). Catalysed by 2-isopropylmalate synthase: VL20_2044, VL20_6414.
2. alpha-Isopropylmalate => (2R,3S)-3-Isopropylmalate. alpha-Isopropylmalate <=> 2-Isopropylmaleate + H2O (R03968, EC 4.2.1.33). Catalysed by 3-isopropylmalate/(R)-2-methylmalate dehydratase large subunit: VL20_1518; 3-isopropylmalate/(R)-2-methylmalate dehydratase small subunit: VL20_4817. Then: (2R,3S)-3-Isopropylmalate <=> 2-Isopropylmaleate + H2O (R04001, EC 4.2.1.33). Catalysed by 3-isopropylmalate/(R)-2-methylmalate dehydratase large subunit: VL20_1518; 3-isopropylmalate/(R)-2-methylmalate dehydratase small subunit: VL20_4817.
3. (2R,3S)-3-Isopropylmalate <=> 4-Methyl-2-oxopentanoate. (2R,3S)-3-Isopropylmalate + NAD+ <=> (2S)-2-Isopropyl-3-oxosuccinate + NADH + H+ (R04426, EC 1.1.1.85). Catalysed by 3-isopropylmalate dehydrogenase: VL20_6118. Then: 4-Methyl-2-oxopentanoate + CO2 <=> (2S)-2-Isopropyl-3-oxosuccinate (R01652). Non-enzymatic.

Fatty acid biosynthesis, initiation (module M00082, complete in this genome)
1. Acetyl-CoA <=> Malonyl-CoA. ATP + Acetyl-CoA + HCO3- <=> ADP + Orthophosphate + Malonyl-CoA (R00742, EC 6.4.1.2). Catalysed by acetyl-CoA carboxylase, biotin carboxylase subunit: VL20_5781; acetyl-CoA carboxylase carboxyl transferase subunit alpha: VL20_216; acetyl-CoA carboxylase carboxyl transferase subunit beta: VL20_949; acetyl-CoA carboxylase biotin carboxyl carrier protein: VL20_271.
2. Malonyl-CoA <=> Malonyl-[acyl-carrier protein]. Malonyl-CoA + Acyl-carrier protein <=> CoA + Malonyl-[acyl-carrier protein] (R01626, EC 2.3.1.39). Catalysed by [acyl-carrier-protein] S-malonyltransferase: VL20_4519.
3. From the substrate of step 1: Acetyl-CoA <=> Acetyl-[acyl-carrier protein]. Reaction R01624. No gene is listed for this step.
4. Acetyl-[acyl-carrier protein] + Malonyl-[acyl-carrier protein] <=> Acetoacetyl-[acp]. Reaction R04355 (VL20_2530, VL20_4107), as in step 1 of module M00083.
Alternative to steps 3-4: Acetyl-CoA + Malonyl-[acyl-carrier protein] <=> Acetoacetyl-[acp]. Acetyl-CoA + Malonyl-[acyl-carrier protein] <=> Acetoacetyl-[acp] + CoA + CO2 (R10707, EC 2.3.1.180). Catalysed by 3-oxoacyl-[acyl-carrier-protein] synthase III: VL20_4517.

Pyruvate oxidation, pyruvate => acetyl-CoA (module M00307, complete in this genome)
1. Pyruvate + Thiamin diphosphate => 2-(alpha-Hydroxyethyl)thiamine diphosphate. Pyruvate + Thiamin diphosphate <=> 2-(alpha-Hydroxyethyl)thiamine diphosphate + CO2 (R00014, EC 1.2.4.1, 2.2.1.6). Catalysed by pyruvate dehydrogenase E1 component subunit alpha: VL20_2564; pyruvate dehydrogenase E1 component subunit beta: VL20_1263; acetolactate synthase I/II/III large subunit: VL20_1361, VL20_5861; acetolactate synthase I/III small subunit: VL20_3449.
2. 2-(alpha-Hydroxyethyl)thiamine diphosphate + Enzyme N6-(lipoyl)lysine <=> [Dihydrolipoyllysine-residue acetyltransferase] S-acetyldihydrolipoyllysine + Thiamin diphosphate (R03270, EC 1.2.4.1). Catalysed by pyruvate dehydrogenase E1 component subunit alpha: VL20_2564; pyruvate dehydrogenase E1 component subunit beta: VL20_1263.
3. [Dihydrolipoyllysine-residue acetyltransferase] S-acetyldihydrolipoyllysine => Acetyl-CoA + Enzyme N6-(dihydrolipoyl)lysine. Acetyl-CoA + Enzyme N6-(dihydrolipoyl)lysine <=> CoA + [Dihydrolipoyllysine-residue acetyltransferase] S-acetyldihydrolipoyllysine (R02569, EC 2.3.1.12). Catalysed by pyruvate dehydrogenase E2 component (dihydrolipoyllysine-residue acetyltransferase): VL20_732.
Alternative to steps 1-3: Pyruvate <=> Acetyl-CoA. Pyruvate + CoA + NAD+ <=> Acetyl-CoA + CO2 + NADH + H+ (R00209, EC 1.2.1.104). Catalysed by pyruvate dehydrogenase E1 component subunit alpha: VL20_2564; pyruvate dehydrogenase E1 component subunit beta: VL20_1263; dihydrolipoyl dehydrogenase: VL20_5845; pyruvate dehydrogenase E2 component (dihydrolipoyllysine-residue acetyltransferase): VL20_732. Alternatively: 2 Reduced ferredoxin + Acetyl-CoA + CO2 + 2 H+ <=> 2 Oxidized ferredoxin + Pyruvate + CoA (R01196, EC 1.2.7.1). Catalysed by pyruvate-ferredoxin/flavodoxin oxidoreductase: VL20_5510. Alternatively: Pyruvate + CoA + Oxidized flavodoxin <=> Acetyl-CoA + CO2 + Reduced flavodoxin (R10866, EC 1.2.8.1). Catalysed by pyruvate-ferredoxin/flavodoxin oxidoreductase: VL20_5510.
4. Enzyme N6-(dihydrolipoyl)lysine <=> Enzyme N6-(lipoyl)lysine. Enzyme N6-(dihydrolipoyl)lysine + NAD+ <=> Enzyme N6-(lipoyl)lysine + NADH + H+ (R07618, EC 1.8.1.4). Catalysed by dihydrolipoyl dehydrogenase: VL20_5845.

dTDP-L-Rha biosynthesis, Glc-1P => dTDP-L-Rha (module M00793, complete in this genome)
1. D-Glucose 1-phosphate <=> dTDP-glucose. dTTP + D-Glucose 1-phosphate <=> Diphosphate + dTDP-glucose (R02328, EC 2.7.7.24). Catalysed by glucose-1-phosphate thymidylyltransferase: VL20_6117.
2. dTDP-glucose <=> dTDP-4-oxo-6-deoxy-D-glucose. dTDP-glucose <=> dTDP-4-oxo-6-deoxy-D-glucose + H2O (R06513, EC 4.2.1.46). Catalysed by dTDP-glucose 4,6-dehydratase: VL20_943.
3. dTDP-4-oxo-6-deoxy-D-glucose <=> dTDP-4-dehydro-beta-L-rhamnose (R06514, EC 5.1.3.13). Catalysed by dTDP-4-dehydrorhamnose 3,5-epimerase: VL20_6115.
4. dTDP-4-dehydro-beta-L-rhamnose <=> dTDP-L-rhamnose. dTDP-L-rhamnose + NADP+ <=> dTDP-4-dehydro-beta-L-rhamnose + NADPH + H+ (R02777, EC 1.1.1.133). Catalysed by dTDP-4-dehydrorhamnose reductase: VL20_3771, VL20_6116.

Glycogen biosynthesis, glucose-1P => glycogen/starch (module M00854, complete in this genome)
1. D-Glucose 1-phosphate <=> UDP-glucose. UTP + D-Glucose 1-phosphate <=> Diphosphate + UDP-glucose (R00289, EC 2.7.7.9). Catalysed by UTP---glucose-1-phosphate uridylyltransferase: VL20_2516.
2. UDP-glucose <=> Amylose. Reaction R00292. No gene is listed for this step.
3. From the substrate of step 1: D-Glucose 1-phosphate <=> ADP-glucose. ATP + D-Glucose 1-phosphate <=> Diphosphate + ADP-glucose (R00948, EC 2.7.7.27). Catalysed by glucose-1-phosphate adenylyltransferase: VL20_5184.
4. ADP-glucose <=> Amylose. ADP-glucose + Amylose <=> ADP + Amylose (R02421, EC 2.4.1.21). Catalysed by starch synthase: VL20_1386, VL20_5983.
5. Amylose <=> Starch (R02110, EC 2.4.1.18). Catalysed by 1,4-alpha-glucan branching enzyme: VL20_3270.

Lipoic acid biosynthesis, plants and bacteria, octanoyl-ACP => dihydrolipoyl-E2/H (module M00881, complete in this genome)
1. Octanoyl-[acp] <=> [Lipoyl-carrier protein E2]-N6-octanoyl-L-lysine. Octanoyl-[acp] + Lipoyl-carrier protein E2 <=> [Lipoyl-carrier protein E2]-N6-octanoyl-L-lysine + Acyl-carrier protein (R12427, EC 2.3.1.181). Catalysed by lipoyl(octanoyl) transferase: VL20_3119.
2. [Lipoyl-carrier protein E2]-N6-octanoyl-L-lysine <=> Enzyme N6-(dihydrolipoyl)lysine. [Lipoyl-carrier protein E2]-N6-octanoyl-L-lysine + [Fe-S] cluster scaffold protein carrying a [4Fe-4S]2+ cluster + 2 S-Adenosyl-L-methionine + 2 Reduced [2Fe-2S] ferredoxin + 8 H+ <=> Enzyme N6-(dihydrolipoyl)lysine + [Fe-S] cluster scaffold protein + 2 Hydrogen sulfide + 4 Fe2+ + 2 L-Methionine + 2 5'-Deoxyadenosine + 2 Oxidized [2Fe-2S] ferredoxin (R12423, EC 2.8.1.8). Catalysed by lipoyl synthase: VL20_229, VL20_851.
3. From the substrate of step 1: Octanoyl-[acp] <=> [Glycine cleavage system H]-N6-octanoyl-L-lysine. Octanoyl-[acp] + Glycine cleavage system H <=> [Glycine cleavage system H]-N6-octanoyl-L-lysine + Acyl-carrier protein (R12428, EC 2.3.1.181). Catalysed by lipoyl(octanoyl) transferase: VL20_3119.
4. [Glycine cleavage system H]-N6-octanoyl-L-lysine <=> Dihydrolipoylprotein. [Glycine cleavage system H]-N6-octanoyl-L-lysine + [Fe-S] cluster scaffold protein carrying a [4Fe-4S]2+ cluster + 2 S-Adenosyl-L-methionine + 2 Reduced [2Fe-2S] ferredoxin + 8 H+ <=> Dihydrolipoylprotein + [Fe-S] cluster scaffold protein + 2 Hydrogen sulfide + 4 Fe2+ + 2 L-Methionine + 2 5'-Deoxyadenosine + 2 Oxidized [2Fe-2S] ferredoxin (R12424, EC 2.8.1.8). Catalysed by lipoyl synthase: VL20_229, VL20_851.

GDP-DDmanHep biosynthesis, sedoheptulose-7P => GDP-DDmanHep (module M01028, complete in this genome)
1. Sedoheptulose 7-phosphate <=> D-glycero-alpha-D-manno-Heptose 7-phosphate (R09769, EC 5.3.1.28). Catalysed by D-sedoheptulose 7-phosphate isomerase: VL20_389.
2. D-glycero-alpha-D-manno-Heptose 7-phosphate <=> D-glycero-alpha-D-manno-Heptose 1,7-bisphosphate. D-glycero-alpha-D-manno-Heptose 7-phosphate + ATP <=> D-glycero-alpha-D-manno-Heptose 1,7-bisphosphate + ADP (R09770, EC 2.7.1.168). Catalysed by D-glycero-alpha-D-manno-heptose-7-phosphate kinase: VL20_390.
3. D-glycero-alpha-D-manno-Heptose 1,7-bisphosphate <=> D-glycero-alpha-D-manno-Heptose 1-phosphate. D-glycero-alpha-D-manno-Heptose 1,7-bisphosphate + H2O <=> D-glycero-alpha-D-manno-Heptose 1-phosphate + Orthophosphate (R09771, EC 3.1.3.83). Catalysed by D-glycero-D-manno-heptose 1,7-bisphosphate phosphatase: VL20_387.
4. D-glycero-alpha-D-manno-Heptose 1-phosphate <=> GDP-D-glycero-alpha-D-manno-heptose. D-glycero-alpha-D-manno-Heptose 1-phosphate + GTP <=> GDP-D-glycero-alpha-D-manno-heptose + Diphosphate (R09772, EC 2.7.7.71). Catalysed by D-glycero-alpha-D-manno-heptose 1-phosphate guanylyltransferase: VL20_391.

Zeaxanthin biosynthesis, lycopene => beta-carotene => zeaxanthin (module M01045, complete in this genome)
1. Lycopene <=> gamma-Carotene (R05341, EC 5.5.1.19). Catalysed by lycopene cyclase CruP: VL20_6410.
2. gamma-Carotene <=> beta-Carotene (R03824, EC 5.5.1.19). Catalysed by lycopene cyclase CruP: VL20_6410.
3. beta-Carotene => beta-Cryptoxanthin. beta-Carotene + 2 Reduced ferredoxin + H+ + Oxygen <=> beta-Cryptoxanthin + 2 Oxidized ferredoxin + H2O (R07558, EC 1.14.13.-). Catalysed by beta-carotene hydroxylase: VL20_110.
4. beta-Cryptoxanthin => Zeaxanthin. beta-Cryptoxanthin + 2 Reduced ferredoxin + H+ + Oxygen <=> Zeaxanthin + 2 Oxidized ferredoxin + H2O (R07559, EC 1.14.13.-). Catalysed by beta-carotene hydroxylase: VL20_110.

C10-C20 isoprenoid biosynthesis, bacteria (module M00364, complete in this genome)
1. Dimethylallyl diphosphate + Isopentenyl diphosphate <=> Geranyl diphosphate. Dimethylallyl diphosphate + Isopentenyl diphosphate <=> Diphosphate + Geranyl diphosphate (R01658, EC 2.5.1.1). Catalysed by geranylgeranyl diphosphate synthase, type II: VL20_4150.
2. Geranyl diphosphate + Isopentenyl diphosphate <=> trans,trans-Farnesyl diphosphate. Geranyl diphosphate + Isopentenyl diphosphate <=> Diphosphate + trans,trans-Farnesyl diphosphate (R02003, EC 2.5.1.10). Catalysed by geranylgeranyl diphosphate synthase, type II: VL20_4150.
3. trans,trans-Farnesyl diphosphate + Isopentenyl diphosphate <=> Geranylgeranyl diphosphate. trans,trans-Farnesyl diphosphate + Isopentenyl diphosphate <=> Diphosphate + Geranylgeranyl diphosphate (R02061, EC 2.5.1.29). Catalysed by geranylgeranyl diphosphate synthase, type II: VL20_4150.

Proline biosynthesis, glutamate => proline (module M00015, complete in this genome)
1. L-Glutamate <=> L-Glutamyl 5-phosphate. ATP + L-Glutamate <=> ADP + L-Glutamyl 5-phosphate (R00239, EC 2.7.2.11). Catalysed by glutamate 5-kinase: VL20_5008.
2. L-Glutamyl 5-phosphate <=> L-Glutamate 5-semialdehyde. L-Glutamate 5-semialdehyde + Orthophosphate + NADP+ <=> L-Glutamyl 5-phosphate + NADPH + H+ (R03313, EC 1.2.1.41). Catalysed by glutamate-5-semialdehyde dehydrogenase: VL20_2975, VL20_6096.
3. L-Glutamate 5-semialdehyde <=> (S)-1-Pyrroline-5-carboxylate. L-Glutamate 5-semialdehyde <=> (S)-1-Pyrroline-5-carboxylate + H2O (R03314). Non-enzymatic.
4. (S)-1-Pyrroline-5-carboxylate <=> L-Proline. L-Proline + NADP+ <=> (S)-1-Pyrroline-5-carboxylate + NADPH + H+ (R01251, EC 1.5.1.2). Catalysed by pyrroline-5-carboxylate reductase: VL20_366.

Arginine biosynthesis, ornithine => arginine (module M00844, complete in this genome)
1. Carbamoyl phosphate + L-Ornithine <=> L-Citrulline. Carbamoyl phosphate + L-Ornithine <=> Orthophosphate + L-Citrulline (R01398, EC 2.1.3.3). Catalysed by ornithine carbamoyltransferase: VL20_3279.
2. L-Citrulline + L-Aspartate <=> N-(L-Arginino)succinate. ATP + L-Citrulline + L-Aspartate <=> AMP + Diphosphate + N-(L-Arginino)succinate (R01954, EC 6.3.4.5). Catalysed by argininosuccinate synthase: VL20_6307.
3. N-(L-Arginino)succinate <=> L-Arginine + Fumarate. N-(L-Arginino)succinate <=> Fumarate + L-Arginine (R01086, EC 4.3.2.1). Catalysed by argininosuccinate lyase: VL20_4533.

Sulfoquinovosyldiacylglycerol (SQDG) biosynthesis, glucose-1P => SQDG (module M01048, complete in this genome)
1. D-Glucose 1-phosphate <=> UDP-glucose. Reaction R00289 (VL20_2516), as in step 1 of module M00854.
2. UDP-glucose <=> UDP-6-sulfoquinovose. UDP-glucose + Sulfite <=> UDP-6-sulfoquinovose + H2O (R05775, EC 3.13.1.1). Catalysed by UDP-sulfoquinovose synthase: VL20_3588.
3. UDP-6-sulfoquinovose + 1,2-Diacyl-sn-glycerol <=> Sulfoquinovosyldiacylglycerol. UDP-6-sulfoquinovose + 1,2-Diacyl-sn-glycerol <=> Sulfoquinovosyldiacylglycerol + UDP (R06867). Catalysed by sulfoquinovosyltransferase: VL20_1106.

GDP-Man biosynthesis, Fru-6P => GDP-Man (module M01000, complete in this genome)
1. D-Fructose 6-phosphate <=> D-Mannose 6-phosphate. D-Mannose 6-phosphate <=> D-Fructose 6-phosphate (R00772, EC 5.3.1.8). Catalysed by mannose-6-phosphate isomerase: VL20_3563, VL20_4820.
2. D-Mannose 6-phosphate <=> D-Mannose 1-phosphate (R01818, EC 5.4.2.8). Catalysed by mannose-1-phosphate guanylyltransferase / phosphomannomutase: VL20_2890.
3. D-Mannose 1-phosphate <=> GDP-mannose. GTP + D-Mannose 1-phosphate <=> Diphosphate + GDP-mannose (R00885, EC 2.7.7.13). Catalysed by mannose-1-phosphate guanylyltransferase: VL20_2516; mannose-1-phosphate guanylyltransferase: VL20_4459; mannose-1-phosphate guanylyltransferase / phosphomannomutase: VL20_2890.

Cysteine biosynthesis, serine => cysteine (module M00021, complete in this genome)
1. L-Serine <=> O-Acetyl-L-serine. L-Serine + Acetyl-CoA <=> O-Acetyl-L-serine + CoA (R00586, EC 2.3.1.30). Catalysed by serine O-acetyltransferase: VL20_3172, VL20_6033.
2. O-Acetyl-L-serine + Hydrogen sulfide <=> L-Cysteine. O-Acetyl-L-serine + Hydrogen sulfide <=> L-Cysteine + Acetate (R00897, EC 2.5.1.47). Catalysed by cysteine synthase: VL20_1666, VL20_2447, VL20_2675.

Assimilatory nitrate reduction, nitrate => ammonia (module M00531, complete in this genome)
1. Nitrate <=> Nitrite. Nitrite + H2O + 2 Oxidized ferredoxin <=> Nitrate + 2 Reduced ferredoxin (R00791, EC 1.7.7.2). Catalysed by ferredoxin-nitrate reductase: VL20_845.
2. Nitrite <=> Ammonia. Ammonia + 2 H2O + 6 Oxidized ferredoxin <=> Nitrite + 6 Reduced ferredoxin + 6 H+ (R00790, EC 1.7.7.1). Catalysed by ferredoxin-nitrite reductase: VL20_4070.

Phosphate acetyltransferase-acetate kinase pathway, acetyl-CoA => acetate (module M00579, complete in this genome)
1. Acetyl-CoA <=> Acetyl phosphate. Acetyl-CoA + Orthophosphate <=> CoA + Acetyl phosphate (R00230, EC 2.3.1.8). Catalysed by phosphate acetyltransferase: VL20_2319.
2. Acetyl phosphate <=> Acetate. ATP + Acetate <=> ADP + Acetyl phosphate (R00315, EC 2.7.2.1). Catalysed by acetate kinase: VL20_544.

Proline degradation, proline => glutamate (module M00970, complete in this genome)
1. L-Proline <=> (S)-1-Pyrroline-5-carboxylate. L-Proline + Quinone <=> (S)-1-Pyrroline-5-carboxylate + Hydroquinone (R01253, EC 1.5.5.2). Catalysed by RHH-type transcriptional regulator, proline utilization regulon repressor / proline dehydrogenase / delta 1-pyrroline-5-carboxylate dehydrogenase: VL20_1605.
2. (S)-1-Pyrroline-5-carboxylate <=> L-Glutamate 5-semialdehyde. L-Glutamate 5-semialdehyde <=> (S)-1-Pyrroline-5-carboxylate + H2O (R03314). Non-enzymatic.
3. L-Glutamate 5-semialdehyde <=> L-Glutamate. L-Glutamate 5-semialdehyde + NADP+ + H2O <=> L-Glutamate + NADPH + H+ (R13148, EC 1.2.1.88). Catalysed by RHH-type transcriptional regulator, proline utilization regulon repressor / proline dehydrogenase / delta 1-pyrroline-5-carboxylate dehydrogenase: VL20_1605.

GDP-L-Fuc biosynthesis, GDP-Man => GDP-L-Fuc (module M01016, complete in this genome)
1. GDP-mannose <=> GDP-4-dehydro-6-deoxy-D-mannose. GDP-mannose <=> GDP-4-dehydro-6-deoxy-D-mannose + H2O (R00888, EC 4.2.1.47). Catalysed by GDPmannose 4,6-dehydratase: VL20_5292, VL20_573.
2. GDP-4-dehydro-6-deoxy-D-mannose <=> GDP-L-fucose. GDP-L-fucose + NADP+ <=> GDP-4-dehydro-6-deoxy-D-mannose + NADPH + H+ (R05692, EC 1.1.1.271). Catalysed by GDP-L-fucose synthase: VL20_5291.

Citrate cycle (TCA cycle, Krebs cycle) (module M00009, partly present)
1. Acetyl-CoA + Oxaloacetate <=> Citrate. Reaction R00351 (VL20_1298), as in step 1 of module M00010.
2. Citrate <=> Isocitrate. Reaction R01325 (VL20_2284), as in step 2 of module M00010. Then: Reaction R01900 (VL20_2284), as in step 2 of module M00010. Alternatively: Reaction R01324 (VL20_2284), as in step 2 of module M00010.
3. Isocitrate <=> 2-Oxoglutarate. Reaction R01899 (VL20_2156), as in step 3 of module M00010. Then: Reaction R00268 (VL20_2156), as in step 3 of module M00010. Alternatively: Reaction R00267 (VL20_2156), as in step 3 of module M00010. Alternatively: Reaction R00709 (VL20_4668), as in step 3 of module M00010.
4. 2-Oxoglutarate + Enzyme N6-(lipoyl)lysine => [Dihydrolipoyllysine-residue succinyltransferase] S-succinyldihydrolipoyllysine. Reaction R00621 then R03316 or R01700. No gene is listed for this step.
5. [Dihydrolipoyllysine-residue succinyltransferase] S-succinyldihydrolipoyllysine => Succinyl-CoA + Enzyme N6-(dihydrolipoyl)lysine. Reaction R02570. No gene is listed for this step.
6. Enzyme N6-(dihydrolipoyl)lysine <=> Enzyme N6-(lipoyl)lysine. Reaction R07618 (VL20_5845), as in step 4 of module M00307.
7. Succinyl-CoA <=> Succinate. ATP + Succinate + CoA <=> ADP + Orthophosphate + Succinyl-CoA (R00405, EC 6.2.1.5). Catalysed by succinyl-CoA synthetase alpha subunit: VL20_5288; succinyl-CoA synthetase beta subunit: VL20_5289.
8. Succinate <=> Fumarate. Quinone + Succinate <=> Hydroquinone + Fumarate (R02164, EC 1.3.5.1). Catalysed by succinate dehydrogenase flavoprotein subunit: VL20_335; succinate dehydrogenase iron-sulfur subunit: VL20_1846; succinate dehydrogenase cytochrome b subunit: VL20_6054.
9. Fumarate <=> (S)-Malate. (S)-Malate <=> Fumarate + H2O (R01082, EC 4.2.1.2). Catalysed by fumarate hydratase, class II: VL20_1116.
10. (S)-Malate <=> Oxaloacetate. Reaction R00342 or R00361. No gene is listed for this step.

De novo purine biosynthesis, PRPP + glutamine => IMP (module M00048, partly present)
1. 5-Phospho-alpha-D-ribose 1-diphosphate + L-Glutamine <=> 5-Phosphoribosylamine. Reaction R01072. No gene is listed for this step.
2. 5-Phosphoribosylamine <=> 5'-Phosphoribosylglycinamide. ATP + 5-Phosphoribosylamine + Glycine <=> ADP + Orthophosphate + 5'-Phosphoribosylglycinamide (R04144, EC 6.3.4.13). Catalysed by phosphoribosylamine---glycine ligase: VL20_3888.
3. 5'-Phosphoribosylglycinamide <=> 5'-Phosphoribosyl-N-formylglycinamide. 10-Formyltetrahydrofolate + 5'-Phosphoribosylglycinamide <=> Tetrahydrofolate + 5'-Phosphoribosyl-N-formylglycinamide (R04325, EC 2.1.2.2). Catalysed by phosphoribosylglycinamide formyltransferase 1: VL20_2152.
4. 5'-Phosphoribosyl-N-formylglycinamide <=> 2-(Formamido)-N1-(5'-phosphoribosyl)acetamidine. ATP + 5'-Phosphoribosyl-N-formylglycinamide + L-Glutamine + H2O <=> ADP + Orthophosphate + 2-(Formamido)-N1-(5'-phosphoribosyl)acetamidine + L-Glutamate (R04463, EC 6.3.5.3). Catalysed by phosphoribosylformylglycinamidine synthase subunit PurS: VL20_947; phosphoribosylformylglycinamidine synthase subunit PurQ / glutaminase: VL20_946; phosphoribosylformylglycinamidine synthase subunit PurL: VL20_4682.
5. 2-(Formamido)-N1-(5'-phosphoribosyl)acetamidine <=> Aminoimidazole ribotide. ATP + 2-(Formamido)-N1-(5'-phosphoribosyl)acetamidine <=> ADP + Orthophosphate + Aminoimidazole ribotide (R04208, EC 6.3.3.1). Catalysed by phosphoribosylformylglycinamidine cyclo-ligase: VL20_2545.
6. Aminoimidazole ribotide <=> 5-Carboxyamino-1-(5-phospho-D-ribosyl)imidazole. ATP + Aminoimidazole ribotide + HCO3- <=> ADP + Orthophosphate + 5-Carboxyamino-1-(5-phospho-D-ribosyl)imidazole (R07404, EC 6.3.4.18). Catalysed by 5-(carboxyamino)imidazole ribonucleotide synthase: VL20_6314.
7. 5-Carboxyamino-1-(5-phospho-D-ribosyl)imidazole <=> 1-(5-Phospho-D-ribosyl)-5-amino-4-imidazolecarboxylate (R07405, EC 5.4.99.18). Catalysed by 5-(carboxyamino)imidazole ribonucleotide mutase: VL20_2038.
8. 1-(5-Phospho-D-ribosyl)-5-amino-4-imidazolecarboxylate <=> 1-(5'-Phosphoribosyl)-5-amino-4-(N-succinocarboxamide)-imidazole. ATP + 1-(5-Phospho-D-ribosyl)-5-amino-4-imidazolecarboxylate + L-Aspartate <=> ADP + Orthophosphate + 1-(5'-Phosphoribosyl)-5-amino-4-(N-succinocarboxamide)-imidazole (R04591, EC 6.3.2.6). Catalysed by phosphoribosylaminoimidazole-succinocarboxamide synthase: VL20_4199.
9. 1-(5'-Phosphoribosyl)-5-amino-4-(N-succinocarboxamide)-imidazole <=> 1-(5'-Phosphoribosyl)-5-amino-4-imidazolecarboxamide. 1-(5'-Phosphoribosyl)-5-amino-4-(N-succinocarboxamide)-imidazole <=> Fumarate + 1-(5'-Phosphoribosyl)-5-amino-4-imidazolecarboxamide (R04559, EC 4.3.2.2). Catalysed by adenylosuccinate lyase: VL20_5312.
